Pathway: Microbial metabolism in diverse environments - Halodesulfurarchaeum formicicum HSR6
KEGG pathway hhsr01120
Organism: Halodesulfurarchaeum formicicum HSR6 (Prokaryotes > Archaea > Methanobacteriota > Halodesulfurarchaeum)
Projected from a reference pathway through KEGG orthologs, so not all of it need apply to this organism.
Class: Pathway map

## F420 biosynthesis, archaea (module M00378, complete in this genome)
Step 1: 5-Amino-6-(1-D-ribitylamino)uracil <=> 5-Amino-5-(4-hydroxybenzyl)-6-(D-ribitylimino)-5,6-dihydrouracil. 5-Amino-6-(1-D-ribitylamino)uracil + L-Tyrosine + S-Adenosyl-L-methionine <=> 5-Amino-5-(4-hydroxybenzyl)-6-(D-ribitylimino)-5,6-dihydrouracil + Iminoglycine + L-Methionine + 5'-Deoxyadenosine (R12161, EC 2.5.1.147). Catalysed by 5-amino-6-(D-ribitylamino)uracil---L-tyrosine 4-hydroxyphenyl transferase: cofH (HSR6_2043).
Step 2: 5-Amino-5-(4-hydroxybenzyl)-6-(D-ribitylimino)-5,6-dihydrouracil <=> 7,8-Didemethyl-8-hydroxy-5-deazariboflavin. 5-Amino-5-(4-hydroxybenzyl)-6-(D-ribitylimino)-5,6-dihydrouracil + S-Adenosyl-L-methionine <=> 7,8-Didemethyl-8-hydroxy-5-deazariboflavin + Ammonia + L-Methionine + 5'-Deoxyadenosine (R12162, EC 4.3.1.32). Catalysed by 7,8-didemethyl-8-hydroxy-5-deazariboflavin synthase: cofG (HSR6_2044).
Step 3: New starting compound: (2S)-2-Phospholactate <=> (2S)-Lactyl-2-diphospho-5'-guanosine. (2S)-2-Phospholactate + GTP <=> (2S)-Lactyl-2-diphospho-5'-guanosine + Diphosphate (R09397, EC 2.7.7.68). Catalysed by 2-phospho-L-lactate/phosphoenolpyruvate guanylyltransferase: HSR6_2045.
Step 4: (2S)-Lactyl-2-diphospho-5'-guanosine + 7,8-Didemethyl-8-hydroxy-5-deazariboflavin <=> Coenzyme F420-0. 7,8-Didemethyl-8-hydroxy-5-deazariboflavin + (2S)-Lactyl-2-diphospho-5'-guanosine <=> Coenzyme F420-0 + GMP (R09398, EC 2.7.8.28). Catalysed by LPPG:FO 2-phospho-L-lactate transferase: HSR6_0519.
Step 5: Coenzyme F420-0 <=> Coenzyme F420-1. Coenzyme F420-0 + GTP + L-Glutamate <=> Coenzyme F420-1 + GDP + Orthophosphate (R09399, EC 6.3.2.31). Catalysed by coenzyme F420-0:L-glutamate ligase / coenzyme F420-1:gamma-L-glutamate ligase: cofE (HSR6_1689).
Step 6: Coenzyme F420-1 <=> Coenzyme F420. Coenzyme F420-1 + GTP + L-Glutamate <=> Coenzyme F420 + GDP + Orthophosphate (R09400, EC 6.3.2.34). Catalysed by coenzyme F420-0:L-glutamate ligase / coenzyme F420-1:gamma-L-glutamate ligase: cofE.

## Reductive citrate cycle (Arnon-Buchanan cycle) (module M00173, partly present)
Step 1: Acetyl-CoA <=> Pyruvate. 2 Reduced ferredoxin + Acetyl-CoA + CO2 + 2 H+ <=> 2 Oxidized ferredoxin + Pyruvate + CoA (R01196, EC 1.2.7.1). Catalysed by pyruvate ferredoxin oxidoreductase alpha subunit: korA (HSR6_0808); pyruvate ferredoxin oxidoreductase beta subunit: korB (HSR6_0809).
Step 2: Pyruvate <=> Phosphoenolpyruvate. ATP + Pyruvate + H2O <=> AMP + Phosphoenolpyruvate + Orthophosphate (R00199, EC 2.7.9.2). Catalysed by pyruvate, water dikinase: ppsA (HSR6_1495).
Step 3: Phosphoenolpyruvate <=> Oxaloacetate. Orthophosphate + Oxaloacetate <=> H2O + Phosphoenolpyruvate + CO2 (R00345, EC 4.1.1.31). Catalysed by phosphoenolpyruvate carboxylase: ppc (HSR6_1334).
Step 4: Oxaloacetate <=> (S)-Malate. Reaction R00342. No gene is listed for this step.
Step 5: (S)-Malate <=> Fumarate. (S)-Malate <=> Fumarate + H2O (R01082, EC 4.2.1.2). Catalysed by fumarate hydratase, class II: fumC (HSR6_1116).
Step 6: Fumarate <=> Succinate. Quinone + Succinate <=> Hydroquinone + Fumarate (R02164, EC 1.3.5.1). Catalysed by succinate dehydrogenase flavoprotein subunit: sdhA (HSR6_0600); succinate dehydrogenase iron-sulfur subunit: sdhB (HSR6_0601); succinate dehydrogenase cytochrome b subunit: sdhC (HSR6_0603); succinate dehydrogenase membrane anchor subunit: sdhD (HSR6_0602).
Step 7: Succinate <=> Succinyl-CoA. ATP + Succinate + CoA <=> ADP + Orthophosphate + Succinyl-CoA (R00405, EC 6.2.1.5). Catalysed by succinyl-CoA synthetase alpha subunit: sucD (HSR6_0512); succinyl-CoA synthetase beta subunit: sucC (HSR6_0513).
Step 8: Succinyl-CoA <=> 2-Oxoglutarate. Reaction R01197. No gene is listed for this step.
Step 9: 2-Oxoglutarate <=> Isocitrate. Isocitrate + NADP+ <=> 2-Oxoglutarate + CO2 + NADPH + H+ (R00267, EC 1.1.1.42). Catalysed by isocitrate dehydrogenase: icd (HSR6_1924).
Step 10: Isocitrate <=> cis-Aconitate. Isocitrate <=> cis-Aconitate + H2O (R01900, EC 4.2.1.3). Catalysed by aconitate hydratase A / 2-methylisocitrate dehydratase: acnA (HSR6_1740).
Step 11: cis-Aconitate <=> Citrate. Citrate <=> cis-Aconitate + H2O (R01325, EC 4.2.1.3). Catalysed by aconitate hydratase A / 2-methylisocitrate dehydratase: acnA.
Step 12: Citrate <=> (3S)-Citryl-CoA. Reaction R01322. No gene is listed for this step.
Step 13: (3S)-Citryl-CoA <=> Oxaloacetate + Acetyl-CoA. Reaction R00354. No gene is listed for this step.

## Reductive pentose phosphate cycle (Calvin cycle) (module M00165, partly present)
Step 1: CO2 + D-Ribulose 1,5-bisphosphate <=> 3-Phospho-D-glycerate. D-Ribulose 1,5-bisphosphate + CO2 + H2O <=> 2 3-Phospho-D-glycerate (R00024, EC 4.1.1.39). Catalysed by ribulose-bisphosphate carboxylase large chain: rbcL (HSR6_1196).
Step 2: 3-Phospho-D-glycerate <=> 3-Phospho-D-glyceroyl phosphate. ATP + 3-Phospho-D-glycerate <=> ADP + 3-Phospho-D-glyceroyl phosphate (R01512, EC 2.7.2.3). Catalysed by phosphoglycerate kinase: pgk (HSR6_0741).
Step 3: 3-Phospho-D-glyceroyl phosphate <=> D-Glyceraldehyde 3-phosphate. D-Glyceraldehyde 3-phosphate + Orthophosphate + NAD+ <=> 3-Phospho-D-glyceroyl phosphate + NADH + H+ (R01061, EC 1.2.1.59). Catalysed by glyceraldehyde-3-phosphate dehydrogenase (NAD(P)+) (phosphorylating): gapB (HSR6_0233). Alternatively: D-Glyceraldehyde 3-phosphate + Orthophosphate + NADP+ <=> 3-Phospho-D-glyceroyl phosphate + NADPH + H+ (R01063, EC 1.2.1.59). Catalysed by glyceraldehyde-3-phosphate dehydrogenase (NAD(P)+) (phosphorylating): gapB.
Step 4: D-Glyceraldehyde 3-phosphate <=> Glycerone phosphate (R01015, EC 5.3.1.1). Catalysed by triosephosphate isomerase (TIM): tpiA (HSR6_0929).
Step 5: D-Glyceraldehyde 3-phosphate + Glycerone phosphate <=> D-Fructose 1,6-bisphosphate. D-Fructose 1,6-bisphosphate <=> Glycerone phosphate + D-Glyceraldehyde 3-phosphate (R01068, EC 4.1.2.13). Catalysed by fructose-bisphosphate aldolase, class I: fba (HSR6_1198); fructose-bisphosphate aldolase / 2-amino-3,7-dideoxy-D-threo-hept-6-ulosonate synthase: fba2 (HSR6_1511).
Step 6: D-Fructose 1,6-bisphosphate <=> D-Fructose 6-phosphate. D-Fructose 1,6-bisphosphate + H2O <=> D-Fructose 6-phosphate + Orthophosphate (R00762, EC 3.1.3.11). Catalysed by fructose-1,6-bisphosphatase I: fbp (HSR6_1197).
Step 7: D-Fructose 6-phosphate + D-Glyceraldehyde 3-phosphate <=> D-Erythrose 4-phosphate + D-Xylulose 5-phosphate. Reaction R01067. No gene is listed for this step.
Step 8: D-Erythrose 4-phosphate + Glycerone phosphate <=> Sedoheptulose 1,7-bisphosphate. Sedoheptulose 1,7-bisphosphate <=> Glycerone phosphate + D-Erythrose 4-phosphate (R01829, EC 4.1.2.13). Catalysed by fructose-bisphosphate aldolase, class I: fba.
Step 9: From the product of step 7: D-Erythrose 4-phosphate + D-Fructose 6-phosphate <=> Sedoheptulose 7-phosphate + D-Glyceraldehyde 3-phosphate. Reaction R08575. No gene is listed for this step.
Step 10: From the product of step 8: Sedoheptulose 1,7-bisphosphate <=> Sedoheptulose 7-phosphate. Reaction R01845. No gene is listed for this step.
Step 11: Sedoheptulose 7-phosphate + D-Glyceraldehyde 3-phosphate <=> D-Ribose 5-phosphate + D-Xylulose 5-phosphate. Reaction R01641. No gene is listed for this step.
Step 12: D-Ribose 5-phosphate <=> D-Ribulose 5-phosphate (R01056, EC 5.3.1.6). Catalysed by ribose 5-phosphate isomerase A: rpiA (HSR6_2079).
Step 13: From the product of step 11: D-Xylulose 5-phosphate <=> D-Ribulose 5-phosphate. Reaction R01529. No gene is listed for this step.
Step 14: D-Ribulose 5-phosphate <=> D-Ribulose 1,5-bisphosphate. Reaction R01523. No gene is listed for this step.

## Pentose phosphate pathway, oxidative phase, glucose-6P => ribulose-5P (module M00006, partly present)
Step 1: beta-D-Glucose 6-phosphate <=> D-Glucono-1,5-lactone 6-phosphate. beta-D-Glucose 6-phosphate + NAD+ <=> D-Glucono-1,5-lactone 6-phosphate + NADH + H+ (R10907, EC 1.1.1.388). Catalysed by NAD+ dependent glucose-6-phosphate dehydrogenase: HSR6_1839.
Step 2: D-Glucono-1,5-lactone 6-phosphate <=> 6-Phospho-D-gluconate. Reaction R02035. No gene is listed for this step.
Step 3: 6-Phospho-D-gluconate <=> D-Ribulose 5-phosphate. 6-Phospho-D-gluconate + NADP+ <=> D-Ribulose 5-phosphate + CO2 + NADPH + H+ (R01528, EC 1.1.1.44). Catalysed by 6-phosphogluconate dehydrogenase: gnd (HSR6_1699). Alternatively: 6-Phospho-D-gluconate + NAD+ <=> D-Ribulose 5-phosphate + CO2 + NADH + H+ (R10221, EC 1.1.1.343). Catalysed by 6-phosphogluconate dehydrogenase: gnd.

## Further reactions
Acetoacetyl-CoA <=> Acetyl-CoA. 2 Acetyl-CoA <=> CoA + Acetoacetyl-CoA (R00238, EC 2.3.1.9). Catalysed by acetyl-CoA C-acetyltransferase: atoB (HSR6_1200).
Catechol <=> 2-Hydroxymuconate semialdehyde. Catechol + Oxygen <=> 2-Hydroxymuconate semialdehyde (R00816, EC 1.13.11.2). Catalysed by catechol 2,3-dioxygenase: HSR6_0276.
4-Methylcatechol <=> 2-Hydroxy-5-methyl-cis,cis-muconic semialdehyde. 4-Methylcatechol + Oxygen <=> 2-Hydroxy-5-methyl-cis,cis-muconic semialdehyde (R05295, EC 1.13.11.2). Catalysed by catechol 2,3-dioxygenase: HSR6_0276.
Oxaloacetate + Acetyl-CoA <=> Citrate. Citrate + CoA <=> Acetyl-CoA + H2O + Oxaloacetate (R00351, EC 2.3.3.5). Catalysed by 2-methylcitrate synthase: gltA (HSR6_1949).
Isocitrate <=> Oxalosuccinate. Isocitrate + NADP+ <=> Oxalosuccinate + NADPH + H+ (R01899, EC 1.1.1.42). Catalysed by isocitrate dehydrogenase: icd.
Oxalosuccinate <=> 2-Oxoglutarate. Oxalosuccinate <=> 2-Oxoglutarate + CO2 (R00268, EC 1.1.1.42). Catalysed by isocitrate dehydrogenase: icd.
2-Oxoglutarate <=> L-Glutamate. L-Glutamate + NADP+ + H2O <=> 2-Oxoglutarate + Ammonia + NADPH + H+ (R00248, EC 1.4.1.3). Catalysed by glutamate dehydrogenase (NAD(P)+): gdhA (HSR6_1224).
5-Oxopentanoate <=> Glutarate. 5-Oxopentanoate + NAD+ + H2O <=> Glutarate + NADH + H+ (R02401, EC 1.2.1.20). Catalysed by succinate-semialdehyde dehydrogenase / glutarate-semialdehyde dehydrogenase: gabD (HSR6_1567).
Glycine <=> L-Serine. 5,10-Methylenetetrahydrofolate + Glycine + H2O <=> Tetrahydrofolate + L-Serine (R00945, EC 2.1.2.1). Catalysed by glycine hydroxymethyltransferase: glyA (HSR6_0697).
Hydroxypyruvate <=> D-Glycerate. D-Glycerate + NAD+ <=> Hydroxypyruvate + NADH + H+ (R01388, EC 1.1.1.26). Catalysed by glyoxylate reductase: gyaR (HSR6_1203).
D-Glycerate <=> 2-Phospho-D-glycerate. D-Glycerate + ATP <=> 2-Phospho-D-glycerate + ADP (R08572, EC 2.7.1.165). Catalysed by glycerate 2-kinase: gckA (HSR6_1475).
2-Phospho-D-glycerate <=> Phosphoenolpyruvate. 2-Phospho-D-glycerate <=> Phosphoenolpyruvate + H2O (R00658, EC 4.2.1.11). Catalysed by enolase 1/2/3: eno (HSR6_0793).
D-Fructose 6-phosphate <=> alpha-D-Glucose 6-phosphate. alpha-D-Glucose 6-phosphate <=> D-Fructose 6-phosphate (R13199, EC 5.3.1.9). Catalysed by glucose-6-phosphate isomerase: pgi (HSR6_0139).
alpha-D-Glucose 6-phosphate <=> beta-D-Glucose 6-phosphate (R02739, EC 5.3.1.9). Catalysed by glucose-6-phosphate isomerase: pgi.
4-Methylbenzyl alcohol <=> p-Tolualdehyde. 4-Methylbenzyl alcohol + NAD+ <=> p-Tolualdehyde + NADH + H+ (R05282, EC 1.1.1.90). Catalysed by aryl-alcohol dehydrogenase: HSR6_2060.
2-Methylbenzyl alcohol <=> 2-Methylbenzaldehyde. 2-Methylbenzyl alcohol + NAD+ <=> 2-Methylbenzaldehyde + NADH + H+ (R05348, EC 1.1.1.90). Catalysed by aryl-alcohol dehydrogenase: HSR6_2060.
3-Methylbenzyl alcohol <=> 3-Methylbenzaldehyde. 3-Methylbenzyl alcohol + NAD+ <=> 3-Methylbenzaldehyde + NADH + H+ (R05347, EC 1.1.1.90). Catalysed by aryl-alcohol dehydrogenase: HSR6_2060.
5-Formyl-5,6,7,8-tetrahydromethanopterin <=> 5,10-Methenyltetrahydromethanopterin. 5,10-Methenyltetrahydromethanopterin + H2O <=> 5-Formyl-5,6,7,8-tetrahydromethanopterin + H+ (R03464, EC 3.5.4.27). Catalysed by methenyltetrahydromethanopterin cyclohydrolase: mch (HSR6_0309).
5-Methyl-5,6,7,8-tetrahydromethanopterin + Coenzyme M => 2-(Methylthio)ethanesulfonate. 5-Methyl-5,6,7,8-tetrahydromethanopterin + Coenzyme M + 2 Sodium cation(side 1) <=> 5,6,7,8-Tetrahydromethanopterin + 2-(Methylthio)ethanesulfonate + 2 Sodium cation(side 2) (R04347, EC 7.2.1.4). Catalysed by tetrahydromethanopterin S-methyltransferase subunit H: mtrH (HSR6_1811).
Coenzyme M 7-mercaptoheptanoylthreonine-phosphate heterodisulfide <=> Coenzyme B + Coenzyme M. Coenzyme B + Coenzyme M + 2 Reduced ferredoxin + 2 CO2 + 2 H+ <=> Coenzyme M 7-mercaptoheptanoylthreonine-phosphate heterodisulfide + 2 Oxidized ferredoxin + 2 Formate (R11944, EC 1.8.98.6). Catalysed by formate dehydrogenase (coenzyme F420) alpha subunit: fdoG2 (HSR6_1802), fdoG3 (HSR6_1806).
Acetate <=> Acetyl-CoA. ATP + Acetate + CoA <=> AMP + Diphosphate + Acetyl-CoA (R00235, EC 6.2.1.1). Catalysed by acetyl-CoA synthetase: acs (HSR6_1676).
Formate + Tetrahydrofolate <=> 10-Formyltetrahydrofolate. Tetrahydrofolate + Formate + ATP <=> ADP + Orthophosphate + 10-Formyltetrahydrofolate (R00943, EC 6.3.4.3). Catalysed by formate--tetrahydrofolate ligase: fhs (HSR6_1805).
10-Formyltetrahydrofolate <=> 5,10-Methenyltetrahydrofolate. 5,10-Methenyltetrahydrofolate + H2O <=> 10-Formyltetrahydrofolate + H+ (R01655, EC 3.5.4.9). Catalysed by methylenetetrahydrofolate dehydrogenase (NADP+) / methenyltetrahydrofolate cyclohydrolase: folD (HSR6_1813).
5,10-Methenyltetrahydrofolate <=> 5,10-Methylenetetrahydrofolate. 5,10-Methylenetetrahydrofolate + NADP+ <=> 5,10-Methenyltetrahydrofolate + NADPH (R01220, EC 1.5.1.5). Catalysed by methylenetetrahydrofolate dehydrogenase (NADP+) / methenyltetrahydrofolate cyclohydrolase: folD.
5,10-Methylenetetrahydrofolate <=> 5-Methyltetrahydrofolate. 5-Methyltetrahydrofolate + NAD+ <=> 5,10-Methylenetetrahydrofolate + NADH + H+ (R07168, EC 1.5.1.54). Catalysed by methylenetetrahydrofolate reductase (NADH): metF (HSR6_1290), metF2 (HSR6_1812).
D-Glyceraldehyde <=> D-Glycerate. D-Glyceraldehyde + H2O + Oxidized ferredoxin <=> D-Glycerate + H+ + Reduced ferredoxin (R08571, EC 1.2.7.5). Catalysed by aldehyde:ferredoxin oxidoreductase: aor (HSR6_1817), aor2 (HSR6_2037).
L-Aspartate <=> 4-Phospho-L-aspartate. ATP + L-Aspartate <=> ADP + 4-Phospho-L-aspartate (R00480, EC 2.7.2.4). Catalysed by aspartate kinase: lysC (HSR6_0006).
4-Phospho-L-aspartate <=> L-Aspartate 4-semialdehyde. L-Aspartate 4-semialdehyde + Orthophosphate + NADP+ <=> 4-Phospho-L-aspartate + NADPH + H+ (R02291, EC 1.2.1.11). Catalysed by aspartate-semialdehyde dehydrogenase: asd (HSR6_0522).
Trimethylamine <=> 2-(Methylthio)ethanesulfonate. Trimethylamine + Coenzyme M <=> 2-(Methylthio)ethanesulfonate + Dimethylamine (R09124, EC 2.1.1.250). Catalysed by trimethylamine---corrinoid protein Co-methyltransferase: HSR6_1744, mttB (HSR6_1804).
(S)-Malate <=> Pyruvate + CO2. (S)-Malate + NADP+ <=> Pyruvate + CO2 + NADPH + H+ (R00216, EC 1.1.1.40). Catalysed by malate dehydrogenase (oxaloacetate-decarboxylating)(NADP+): maeB (HSR6_0477).
3'-Phosphoadenylyl sulfate <=> Sulfite. Thioredoxin + 3'-Phosphoadenylyl sulfate <=> Thioredoxin disulfide + Sulfite + Adenosine 3',5'-bisphosphate (R02021, EC 1.8.4.8). Catalysed by phosphoadenosine phosphosulfate reductase: cysD (HSR6_0995).
Benzyl alcohol <=> Benzaldehyde. Benzyl alcohol + NAD+ <=> Benzaldehyde + NADH + H+ (R01763, EC 1.1.1.90). Catalysed by aryl-alcohol dehydrogenase: HSR6_2060.
Thiosulfate <=> Tetrathionate. 2 Thiosulfate + Decylubiquinone <=> Tetrathionate + Decylubiquinol (R07177, EC 1.8.5.2). Catalysed by thiosulfate dehydrogenase (quinone) large subunit: HSR6_0745.
Thiosulfate <=> Sulfate. Thiosulfate + 5 H2O + 8 Ferricytochrome c <=> 2 Sulfate + 8 Ferrocytochrome c + 10 H+ (R10151). Catalysed by S-sulfosulfanyl-L-cysteine sulfohydrolase: surE (HSR6_0734).
(Z)-But-2-ene-1,2,3-tricarboxylate <=> (2S,3R)-3-Hydroxybutane-1,2,3-tricarboxylate. (2S,3R)-3-Hydroxybutane-1,2,3-tricarboxylate <=> (Z)-But-2-ene-1,2,3-tricarboxylate + H2O (R04425, EC 4.2.1.99). Catalysed by aconitate hydratase A / 2-methylisocitrate dehydratase: acnA.
Acetaldehyde <=> Acetate. Acetaldehyde + NAD+ + H2O <=> Acetate + NADH + H+ (R00710, EC 1.2.1.3). Catalysed by aldehyde dehydrogenase (NAD+): HSR6_0209, HSR6_2061.
Acetate <=> Acetyl-CoA. ATP + Acetate + CoA <=> ADP + Acetyl-CoA + Orthophosphate (R00229, EC 6.2.1.13). Catalysed by acetate---CoA ligase (ADP-forming): HSR6_0987.
Glycolate <=> Glyoxylate. Glycolate + NAD+ <=> Glyoxylate + NADH + H+ (R00717, EC 1.1.1.26). Catalysed by glyoxylate reductase: gyaR.
Pyruvate <=> Phosphoenolpyruvate. ATP + Pyruvate <=> ADP + Phosphoenolpyruvate (R00200, EC 2.7.1.40). Catalysed by pyruvate kinase: pykF (HSR6_1501).
Phosphoenolpyruvate <=> Enolpyruvoyl-2-diphospho-5'-guanosine. Phosphoenolpyruvate + GTP <=> Enolpyruvoyl-2-diphospho-5'-guanosine + Diphosphate (R12646, EC 2.7.7.105). Catalysed by 2-phospho-L-lactate/phosphoenolpyruvate guanylyltransferase: HSR6_2045.
Enolpyruvoyl-2-diphospho-5'-guanosine + 7,8-Didemethyl-8-hydroxy-5-deazariboflavin <=> Dehydro coenzyme F420-0. Enolpyruvoyl-2-diphospho-5'-guanosine + 7,8-Didemethyl-8-hydroxy-5-deazariboflavin <=> GMP + Dehydro coenzyme F420-0 (R12648, EC 2.7.8.28). Catalysed by LPPG:FO 2-phospho-L-lactate transferase: HSR6_0519.
Pyruvate <=> Acetyl-CoA. Pyruvate + CoA + NAD+ <=> Acetyl-CoA + CO2 + NADH + H+ (R00209, EC 1.2.1.104). Catalysed by dihydrolipoyl dehydrogenase: lpdA (HSR6_0180).
Succinate semialdehyde <=> Succinate. Succinate semialdehyde + NAD+ + H2O <=> Succinate + NADH + H+ (R00713, EC 1.2.1.16). Catalysed by succinate-semialdehyde dehydrogenase / glutarate-semialdehyde dehydrogenase: gabD.
Succinate semialdehyde <=> Succinate. Succinate semialdehyde + NADP+ + H2O <=> Succinate + NADPH + H+ (R00714, EC 1.2.1.16, 1.2.1.79). Catalysed by succinate-semialdehyde dehydrogenase / glutarate-semialdehyde dehydrogenase: gabD.
L-Glutamate <=> 2-Oxoglutarate. L-Glutamate + NAD+ + H2O <=> 2-Oxoglutarate + Ammonia + NADH + H+ (R00243, EC 1.4.1.3). Catalysed by glutamate dehydrogenase (NAD(P)+): gdhA.
2-Oxoglutarate <=> Succinyl-CoA. 2-Oxoglutarate + CoA + NAD+ <=> Succinyl-CoA + CO2 + NADH + H+ (R08549, EC 1.2.1.105). Catalysed by dihydrolipoyl dehydrogenase: lpdA.
L-Glutamate <=> L-Glutamyl-tRNA(Glu). tRNA(Glu) + L-Glutamate + ATP <=> L-Glutamyl-tRNA(Glu) + Diphosphate + AMP (R05578, EC 6.1.1.17). Catalysed by glutamyl-tRNA synthetase: gltX (HSR6_0787).
L-Glutamyl-tRNA(Glu) <=> (S)-4-Amino-5-oxopentanoate. L-Glutamyl-tRNA(Glu) + NADPH + H+ <=> (S)-4-Amino-5-oxopentanoate + tRNA(Glu) + NADP+ (R04109, EC 1.2.1.70). Catalysed by glutamyl-tRNA reductase: hemA (HSR6_0128).
(S)-4-Amino-5-oxopentanoate <=> 5-Aminolevulinate. 5-Aminolevulinate <=> (S)-4-Amino-5-oxopentanoate (R02272, EC 5.4.3.8). Catalysed by glutamate-1-semialdehyde 2,1-aminomutase: hemL (HSR6_0061), hemL2 (HSR6_1325).
5-Aminolevulinate <=> Porphobilinogen. 2 5-Aminolevulinate <=> Porphobilinogen + 2 H2O (R00036, EC 4.2.1.24). Catalysed by porphobilinogen synthase: hemB (HSR6_0063).
Porphobilinogen <=> Hydroxymethylbilane. 4 Porphobilinogen + H2O <=> Hydroxymethylbilane + 4 Ammonia (R00084, EC 2.5.1.61). Catalysed by hydroxymethylbilane synthase: hemC (HSR6_0060).
Hydroxymethylbilane <=> Uroporphyrinogen III. Hydroxymethylbilane <=> Uroporphyrinogen III + H2O (R03165, EC 4.2.1.75). Catalysed by uroporphyrinogen-III synthase: hemD (HSR6_0059).
Uroporphyrinogen III <=> Precorrin 2. 2 S-Adenosyl-L-methionine + Uroporphyrinogen III <=> 2 S-Adenosyl-L-homocysteine + Precorrin 2 (R03194, EC 2.1.1.107). Catalysed by uroporphyrin-III C-methyltransferase: cysG2 (HSR6_1904).
D-Ribose 5-phosphate <=> 5-Phospho-alpha-D-ribose 1-diphosphate. ATP + D-Ribose 5-phosphate <=> AMP + 5-Phospho-alpha-D-ribose 1-diphosphate (R01049, EC 2.7.6.1). Catalysed by ribose-phosphate pyrophosphokinase: prsA (HSR6_0095).
L-Serine <=> O-Acetyl-L-serine. L-Serine + Acetyl-CoA <=> O-Acetyl-L-serine + CoA (R00586, EC 2.3.1.30). Catalysed by serine O-acetyltransferase: cysE (HSR6_0224).
Hydrogen sulfide + O-Acetyl-L-serine <=> Acetate + L-Cysteine. O-Acetyl-L-serine + Hydrogen sulfide <=> L-Cysteine + Acetate (R00897, EC 2.5.1.47). Catalysed by cysteine synthase: cysK (HSR6_1331), cysK2 (HSR6_1693).
L-Serine <=> 5,10-Methylenetetrahydromethanopterin. L-Serine + 5,6,7,8-Tetrahydromethanopterin <=> 5,10-Methylenetetrahydromethanopterin + Glycine + H2O (R09099, EC 2.1.2.1). Catalysed by glycine hydroxymethyltransferase: glyA.
2-Phospho-D-glycerate <=> 3-Phospho-D-glycerate (R01518, EC 5.4.2.12). Catalysed by 2,3-bisphosphoglycerate-independent phosphoglycerate mutase: gpmI (HSR6_1899).
alpha-D-Glucose 6-phosphate <=> beta-D-Fructose 6-phosphate (R02740, EC 5.3.1.9). Catalysed by glucose-6-phosphate isomerase: pgi.
4-Hydroxybenzoate <=> Phenol. 4-Hydroxybenzoate <=> Phenol + CO2 (R01238, EC 4.1.1.61). Catalysed by flavin prenyltransferase: ubiX (HSR6_1075).
Formate <=> CO2. Formate + NAD+ <=> H+ + CO2 + NADH (R00519, EC 1.17.1.9). Catalysed by formate dehydrogenase major subunit: fdoG (HSR6_1645); formate dehydrogenase iron-sulfur subunit: fdoH (HSR6_1644); formate dehydrogenase subunit gamma: HSR6_0777.
Formate <=> CO2. Formate + Coenzyme F420 <=> CO2 + Reduced coenzyme F420 (R10797, EC 1.17.98.3). Catalysed by formate dehydrogenase (coenzyme F420) alpha subunit: fdoG2, fdoG3.
2,3-Dihydroxytoluene <=> 2-Hydroxy-6-keto-2,4-heptadienoate. 2,3-Dihydroxytoluene + Oxygen <=> 2-Hydroxy-6-keto-2,4-heptadienoate (R04089, EC 1.13.11.2). Catalysed by catechol 2,3-dioxygenase: HSR6_0276.
Links Coenzyme M + 5-Methyl-H4SPT and 2-(Methylthio)ethanesulfonate + Tetrahydrosarcinapterin. 5-Methyl-H4SPT + Coenzyme M + 2 Sodium cation(side 1) <=> Tetrahydrosarcinapterin + 2-(Methylthio)ethanesulfonate + 2 Sodium cation(side 2) (R12291, EC 7.2.1.4). Catalysed by tetrahydromethanopterin S-methyltransferase subunit H: mtrH.
L-Aspartate 4-semialdehyde <=> (2S,4S)-4-Hydroxy-2,3,4,5-tetrahydrodipicolinate. L-Aspartate 4-semialdehyde + Pyruvate <=> (2S,4S)-4-Hydroxy-2,3,4,5-tetrahydrodipicolinate + H2O (R10147, EC 4.3.3.7). Catalysed by 4-hydroxy-tetrahydrodipicolinate synthase: dapA (HSR6_1401).
Ammonia <=> L-Glutamine. ATP + L-Glutamate + Ammonia <=> ADP + Orthophosphate + L-Glutamine (R00253, EC 6.3.1.2). Catalysed by glutamine synthetase: glnA (HSR6_1958).
Dimethyl sulfide <=> Dimethyl sulfoxide. Dimethyl sulfide + Menaquinone + H2O <=> Dimethyl sulfoxide + Menaquinol (R09501, EC 1.8.5.3). Catalysed by dimethyl sulfoxide reductase iron-sulfur subunit: HSR6_0500; dimethyl sulfoxide reductase membrane subunit: HSR6_0410, HSR6_0499; anaerobic dimethyl sulfoxide reductase subunit A: HSR6_0408, HSR6_0501.
Sulfite <=> Sulfate. Sulfite + Quinone + H2O <=> Sulfate + Hydroquinone (R11487, EC 1.8.5.6). Catalysed by sulfite dehydrogenase (quinone) subunit SoeB: HSR6_1418.
Hydrogen sulfide <=> Polysulfide. n Hydrogen sulfide + n Quinone <=> Polysulfide + n Hydroquinone (R10152, EC 1.8.5.4). Catalysed by sulfide:quinone oxidoreductase: HSR6_1716, sqr (HSR6_2099).
Thiosulfate <=> Hydrogen sulfide. Thiosulfate + Menaquinol <=> Sulfite + Hydrogen sulfide + Menaquinone (R10149, EC 1.8.5.5). Catalysed by thiosulfate reductase / polysulfide reductase chain A: HSR6_1729.
UDP-glucose <=> UDP-glucuronate. UDP-glucose + H2O + 2 NAD+ <=> UDP-glucuronate + 2 NADH + 2 H+ (R00286, EC 1.1.1.22). Catalysed by UDPglucose 6-dehydrogenase: ugd (HSR6_0893).
D-Fructose 1-phosphate <=> Glycerone phosphate. D-Fructose 1-phosphate <=> Glycerone phosphate + D-Glyceraldehyde (R02568, EC 4.1.2.13). Catalysed by fructose-bisphosphate aldolase, class I: fba; fructose-bisphosphate aldolase / 2-amino-3,7-dideoxy-D-threo-hept-6-ulosonate synthase: fba2.
D-Glucose 1-phosphate <=> alpha-D-Glucose 6-phosphate (R00959, EC 5.4.2.2). Catalysed by phosphomannomutase / phosphoglucomutase: pmu (HSR6_0096).
Benzoyl phosphate <=> Benzoate. Benzoyl phosphate + H2O <=> Benzoate + Orthophosphate (R01421, EC 3.6.1.7). Catalysed by acylphosphatase: acyP (HSR6_0727).
L-Homoserine <=> O-Phospho-L-homoserine. ATP + L-Homoserine <=> ADP + O-Phospho-L-homoserine (R01771, EC 2.7.1.39). Catalysed by homoserine kinase: thrB (HSR6_0364).
O-Phospho-L-homoserine <=> L-Threonine. O-Phospho-L-homoserine + H2O <=> L-Threonine + Orthophosphate (R01466, EC 4.2.3.1). Catalysed by threonine synthase: thrC (HSR6_1037), thrC2 (HSR6_1091), thrC3 (HSR6_1946), thrC4 (HSR6_2134).
L-Threonine <=> Glycine. L-Threonine <=> Glycine + Acetaldehyde (R00751, EC 4.1.2.48). Catalysed by threonine aldolase: ltaE (HSR6_2125).
L-Homoserine <=> L-Aspartate 4-semialdehyde. L-Homoserine + NAD+ <=> L-Aspartate 4-semialdehyde + NADH + H+ (R01773, EC 1.1.1.3). Catalysed by homoserine dehydrogenase: HSR6_1631.
L-Homoserine <=> L-Aspartate 4-semialdehyde. L-Homoserine + NADP+ <=> L-Aspartate 4-semialdehyde + NADPH + H+ (R01775, EC 1.1.1.3). Catalysed by homoserine dehydrogenase: HSR6_1631.
L-Homoserine <=> O-Succinyl-L-homoserine. Succinyl-CoA + L-Homoserine <=> CoA + O-Succinyl-L-homoserine (R01777, EC 2.3.1.46). Catalysed by homoserine O-acetyltransferase/O-succinyltransferase: metX (HSR6_2135).
N-Succinyl-LL-2,6-diaminoheptanedioate <=> LL-2,6-Diaminoheptanedioate. N-Succinyl-LL-2,6-diaminoheptanedioate + H2O <=> Succinate + LL-2,6-Diaminoheptanedioate (R02734, EC 3.5.1.18). Catalysed by succinyl-diaminopimelate desuccinylase: dapE (HSR6_1406).
LL-2,6-Diaminoheptanedioate <=> meso-2,6-Diaminoheptanedioate (R02735, EC 5.1.1.7). Catalysed by diaminopimelate epimerase: dapF (HSR6_1405).
meso-2,6-Diaminoheptanedioate <=> L-Lysine. meso-2,6-Diaminoheptanedioate <=> L-Lysine + CO2 (R00451, EC 4.1.1.20). Catalysed by diaminopimelate decarboxylase: lysA (HSR6_1404).
2,3,4,5-Tetrahydrodipicolinate <=> (2S,4S)-4-Hydroxy-2,3,4,5-tetrahydrodipicolinate. 2,3,4,5-Tetrahydrodipicolinate + NAD+ + H2O <=> (2S,4S)-4-Hydroxy-2,3,4,5-tetrahydrodipicolinate + NADH + H+ (R04198, EC 1.17.1.8). Catalysed by 4-hydroxy-tetrahydrodipicolinate reductase: dapB2 (HSR6_1402).
2,3,4,5-Tetrahydrodipicolinate <=> (2S,4S)-4-Hydroxy-2,3,4,5-tetrahydrodipicolinate. 2,3,4,5-Tetrahydrodipicolinate + NADP+ + H2O <=> (2S,4S)-4-Hydroxy-2,3,4,5-tetrahydrodipicolinate + NADPH + H+ (R04199, EC 1.17.1.8). Catalysed by 4-hydroxy-tetrahydrodipicolinate reductase: dapB2.
2,3,4,5-Tetrahydrodipicolinate <=> N-Succinyl-2-L-amino-6-oxoheptanedioate. Succinyl-CoA + 2,3,4,5-Tetrahydrodipicolinate + H2O <=> CoA + N-Succinyl-2-L-amino-6-oxoheptanedioate (R04365, EC 2.3.1.117). Catalysed by 2,3,4,5-tetrahydropyridine-2,6-dicarboxylate N-succinyltransferase: dapD (HSR6_1403).
3-Sulfocatechol <=> 2-Hydroxymuconate. 3-Sulfocatechol + Oxygen + H2O <=> 2-Hydroxymuconate + Sulfite (R07795, EC 1.13.11.2). Catalysed by catechol 2,3-dioxygenase: HSR6_0276.
Chloroacetaldehyde <=> Chloroacetic acid. Chloroacetaldehyde + NAD+ + H2O <=> Chloroacetic acid + NADH + H+ (R05286, EC 1.2.1.3). Catalysed by aldehyde dehydrogenase (NAD+): HSR6_0209, HSR6_2061.
trans-3-Chloroallyl aldehyde <=> trans-3-Chloroacrylic acid. trans-3-Chloroallyl aldehyde + H2O <=> trans-3-Chloroacrylic acid + 2 H+ (R05237, EC 1.2.1.3). Catalysed by aldehyde dehydrogenase (NAD+): HSR6_0209, HSR6_2061.
cis-3-Chloroallyl aldehyde <=> cis-3-Chloroacrylic acid. cis-3-Chloroallyl aldehyde + H2O <=> cis-3-Chloroacrylic acid + 2 H+ (R05238, EC 1.2.1.3). Catalysed by aldehyde dehydrogenase (NAD+): HSR6_0209, HSR6_2061.
3-Vinylcatechol <=> 2-Hydroxy-6-oxoocta-2,4,7-trienoate. 3-Vinylcatechol + Oxygen <=> 2-Hydroxy-6-oxoocta-2,4,7-trienoate (R05404, EC 1.13.11.2). Catalysed by catechol 2,3-dioxygenase: HSR6_0276.
4-Chlorocatechol <=> 5-Chloro-2-hydroxymuconic semialdehyde. 4-Chlorocatechol + Oxygen <=> 5-Chloro-2-hydroxymuconic semialdehyde (R05406, EC 1.13.11.2). Catalysed by catechol 2,3-dioxygenase: HSR6_0276.
2,4-Diamino-6-nitrotoluene <=> 2,4-Diamino-6-hydroxylaminotoluene (R08034, EC 1.12.99.6, 1.2.7.1). Catalysed by pyruvate ferredoxin oxidoreductase alpha subunit: korA; pyruvate ferredoxin oxidoreductase beta subunit: korB; hydrogenase small subunit: HSR6_0684; uptake hydrogenase large subunit: HSR6_0683.

## Other genes on the map
HSR6_1923: cupin [K26933; EC 4.2.99.25]

## Modules complete in this genome
F420 biosynthesis, archaea (M00378)
